One subsystem of SRR9205746.asm1 (Gibbons-Lab/2021_microbiome_course_data), a genome-scale metabolic model of an organism or community that the file does not name: 20 reactions and 8 genes.
The model file names no subsystems; reactions are grouped by the subsystem or pathway that their identifiers have in BiGG, VMH, KEGG or MetaCyc, so a group may be only a fragment of its pathway.

reaction | equation | compartment | EC | gene rule | PMID
DATP:cytidine 5'-phosphotransferase | Cytidine + DATP → CMP + DADP + H+ | cytosol | 2.7.1.48 | k141_160_19 | -
DATP:uridine 5'-phosphotransferase | DATP + Uridine → DADP + H+ + UMP | cytosol | 2.7.1.48 | k141_160_19 | -
DCMP deaminase | DCMP + H2O + H+ → DUMP + Ammonium | cytosol | 3.5.4.12 | k141_110_9 or k141_216_74 | -
DGTP:cytidine 5'-phosphotransferase | Cytidine + DGTP → CMP + DGDP + H+ | cytosol | 2.7.1.48 | k141_160_19 | -
DGTP:uridine 5'-phosphotransferase | DGTP + Uridine → DGDP + H+ + UMP | cytosol | 2.7.1.48 | k141_160_19 | -
Dihydropyrimidinase | 5,6-dihydrouracil + H2O → N-Carbamoyl-beta-alanine + H+ | cytosol | 3.5.2.2 | k141_198_136 | -
Beta-ureidopropionase | N-Carbamoyl-beta-alanine + H2O + 2 H+ → Beta-Alanine + CO2 + Ammonium | cytosol | 3.5.1.6 | k141_61_4 | -
DTTP:cytidine 5'-phosphotransferase | Cytidine + DTTP → CMP + DTDP + H+ | cytosol | 2.7.1.48 | k141_160_19 | -
DTTP:uridine 5'-phosphotransferase | DTTP + Uridine → DTDP + H+ + UMP | cytosol | 2.7.1.48 | k141_160_19 | -
RNTR3_2 | CTP + Reduced FMN → DCTP + FMN C17H19N4O9P + H2O | cytosol | - | k141_165_89 | -
DCTP:cytidine 5'-phosphotransferase | Cytidine + DCTP → CMP + DCDP + H+ | cytosol | 2.7.1.48 | k141_160_19 | -
DCTP:uridine 5'-phosphotransferase | DCTP + Uridine → DCDP + H+ + UMP | cytosol | 2.7.1.48 | k141_160_19 | -
RNTR4_2 | Reduced FMN + UTP → DUTP + FMN C17H19N4O9P + H2O | cytosol | - | k141_165_89 | -
DUTP:cytidine 5'-phosphotransferase | Cytidine + DUTP ⇌ CMP + DUDP + H+ | cytosol | 2.7.1.48 | k141_160_19 | -
DUTP:uridine 5'-phosphotransferase | DUTP + Uridine → DUDP + H+ + UMP | cytosol | 2.7.1.48 | k141_160_19 | -
UTP:cytidine 5'-phosphotransferase | Cytidine + UTP → CMP + H+ + UDP | cytosol | 2.7.1.48 | k141_160_19 | -
UTP:uridine 5'-phosphotransferase | Uridine + UTP → H+ + UDP + UMP | cytosol | 2.7.1.48 | k141_160_19 | -
ITP:cytidine 5'-phosphotransferase | Cytidine + ITP → CMP + H+ + IDP | cytosol | 2.7.1.48 | k141_115_15 or k141_160_19 | -
Pyruvate kinase(5) | H+ + IDP + Phosphoenolpyruvate → ITP + Pyruvate | cytosol | 2.7.1.40 | k141_256_4 | -
Uridine kinase (ITP:Uridine) | ITP + Uridine → H+ + IDP + UMP | cytosol | 2.7.1.48 | k141_115_15 or k141_160_19 | -

Genes: k141_61_4, k141_160_19, k141_110_9, k141_216_74, k141_198_136, k141_115_15, k141_256_4, k141_165_89

Subsystem: Pyrimidine metabolism